Biosynthesis of secondary metabolites - Staphylococcus aureus subsp. aureus 71193 (MSSA) (part 2 of 2)
KEGG pathway sud01110
Organism: Staphylococcus aureus subsp. aureus 71193 (MSSA) (Prokaryotes > Bacteria > Bacilli > Staphylococcus)
Genes are placed on KEGG's reference pathway by orthology. The organism may not use every step.

Further reactions
* L-Arogenate <=> L-Phenylalanine. L-Arogenate <=> L-Phenylalanine + H2O + CO2 (R00691, EC 4.2.1.51). Catalysed by prephenate dehydratase: ST398NM01_2010.
* trans,trans-Farnesyl diphosphate <=> di-trans,poly-cis-Undecaprenyl diphosphate. trans,trans-Farnesyl diphosphate + 8 Isopentenyl diphosphate <=> di-trans,poly-cis-Undecaprenyl diphosphate + 8 Diphosphate (R06447, EC 2.5.1.31). Catalysed by undecaprenyl diphosphate synthase: ST398NM01_1262.
* trans,trans-Farnesyl diphosphate <=> all-trans-Heptaprenyl diphosphate. trans,trans-Farnesyl diphosphate + 4 Isopentenyl diphosphate <=> all-trans-Heptaprenyl diphosphate + 4 Diphosphate (R09247, EC 2.5.1.30). Catalysed by heptaprenyl diphosphate synthase component 1: ST398NM01_1470; heptaprenyl diphosphate synthase component 2: ST398NM01_1468.
* Acyl-carrier protein + Malonyl-CoA <=> Malonyl-[acyl-carrier protein]. Malonyl-CoA + Acyl-carrier protein <=> CoA + Malonyl-[acyl-carrier protein] (R01626, EC 2.3.1.39). Catalysed by [acyl-carrier-protein] S-malonyltransferase: ST398NM01_1229.
* Acetyl-CoA <=> Malonyl-CoA. ATP + Acetyl-CoA + HCO3- <=> ADP + Orthophosphate + Malonyl-CoA (R00742, EC 6.4.1.2). Catalysed by acetyl-CoA carboxylase, biotin carboxylase subunit: ST398NM01_1592, ST398NM01_1670; acetyl-CoA carboxylase carboxyl transferase subunit alpha: ST398NM01_1753; acetyl-CoA carboxylase carboxyl transferase subunit beta: ST398NM01_1754; acetyl-CoA carboxylase biotin carboxyl carrier protein: ST398NM01_1593, ST398NM01_1671.
* Acetaldehyde <=> Acetate. Acetaldehyde + NAD+ + H2O <=> Acetate + NADH + H+ (R00710, EC 1.2.1.3). Catalysed by aldehyde dehydrogenase (NAD+): ST398NM01_0181, ST398NM01_2164.
* Acetate <=> Acetyl-CoA. ATP + Acetate + CoA <=> AMP + Diphosphate + Acetyl-CoA (R00235, EC 6.2.1.1). Catalysed by acetyl-CoA synthetase: ST398NM01_1785, ST398NM01_2656.
* Propanoyl-CoA + Acetyl-CoA <=> 2-Methylacetoacetyl-CoA. Propanoyl-CoA + Acetyl-CoA <=> CoA + 2-Methylacetoacetyl-CoA (R00927, EC 2.3.1.16). Catalysed by acetyl-CoA acyltransferase: ST398NM01_0241.
* Malonyl-CoA <=> Dodecanoyl-[acyl-carrier protein]. Malonyl-CoA + Acetyl-CoA <=> Dodecanoyl-[acyl-carrier protein] (R11671). Catalysed by 3-oxoacyl-[acyl-carrier protein] reductase: ST398NM01_1230, ST398NM01_1282; enoyl-[acyl-carrier protein] reductase I: ST398NM01_1006, ST398NM01_2908; [acyl-carrier-protein] S-malonyltransferase: ST398NM01_1229.
* Oxaloacetate <=> Phosphoenolpyruvate. ATP + Oxaloacetate <=> ADP + Phosphoenolpyruvate + CO2 (R00341, EC 4.1.1.49). Catalysed by phosphoenolpyruvate carboxykinase (ATP): ST398NM01_1839.
* Phosphoenolpyruvate + Glycerone <=> Pyruvate + Glycerone phosphate (R01012, EC 2.7.1.121). Catalysed by phosphoenolpyruvate---glycerone phosphotransferase subunit DhaK: ST398NM01_0728.
* sn-Glycerol 1-phosphate <=> Heptaprenylglyceryl phosphate. sn-Glycerol 1-phosphate + all-trans-Heptaprenyl diphosphate <=> Heptaprenylglyceryl phosphate + Diphosphate (R12699, EC 2.5.1.-). Catalysed by heptaprenylglyceryl phosphate synthase: ST398NM01_2000.
* Heptaprenylglycerol <=> Diacetylheptaprenylglycerol. Heptaprenylglycerol + 2 Acetyl-CoA <=> Diacetylheptaprenylglycerol + 2 CoA (R12701, EC 2.3.1.-). Catalysed by heptaprenylglycerol acetyltransferase: ST398NM01_0838.
* Pyruvate <=> Phosphoenolpyruvate. ATP + Pyruvate <=> ADP + Phosphoenolpyruvate (R00200, EC 2.7.1.40). Catalysed by pyruvate kinase: ST398NM01_1751.
* Pyruvate <=> Acetyl-CoA. Pyruvate + CoA + NAD+ <=> Acetyl-CoA + CO2 + NADH + H+ (R00209, EC 1.2.1.104). Catalysed by pyruvate dehydrogenase E1 component subunit alpha: ST398NM01_1090; pyruvate dehydrogenase E1 component subunit beta: ST398NM01_1091; dihydrolipoyl dehydrogenase: ST398NM01_1093, ST398NM01_1584; pyruvate dehydrogenase E2 component (dihydrolipoyllysine-residue acetyltransferase): ST398NM01_1092.
* Pyruvate <=> Acetyl-CoA. 2 Reduced ferredoxin + Acetyl-CoA + CO2 + 2 H+ <=> 2 Oxidized ferredoxin + Pyruvate + CoA (R01196, EC 1.2.7.11). Catalysed by 2-oxoglutarate/2-oxoacid ferredoxin oxidoreductase subunit alpha: ST398NM01_1291; 2-oxoglutarate/2-oxoacid ferredoxin oxidoreductase subunit beta: ST398NM01_1292.
* L-Tyrosine <=> 3-(4-Hydroxyphenyl)pyruvate. L-Tyrosine + 2-Oxoglutarate <=> 3-(4-Hydroxyphenyl)pyruvate + L-Glutamate (R00734, EC 2.6.1.9). Catalysed by histidinol-phosphate aminotransferase: ST398NM01_0801, ST398NM01_2728.
* Dimethylallyl diphosphate <=> tRNA containing 6-isopentenyladenosine. Dimethylallyl diphosphate + tRNA adenine <=> Diphosphate + tRNA containing 6-isopentenyladenosine (R01122, EC 2.5.1.75). Catalysed by tRNA dimethylallyltransferase: ST398NM01_1305.
* (S)-2-Acetolactate <=> (R)-Acetoin. (S)-2-Acetolactate <=> (R)-Acetoin + CO2 (R02948, EC 4.1.1.5). Catalysed by acetolactate decarboxylase: ST398NM01_2267, ST398NM01_2649.
* Diacetyl <=> (S)-Acetoin. Diacetyl + NADH + H+ <=> (S)-Acetoin + NAD+ (R09078, EC 1.1.1.304). Catalysed by meso-butanediol dehydrogenase / (S,S)-butanediol dehydrogenase / diacetyl reductase: ST398NM01_0140.
* 2-Oxoglutarate <=> Succinyl-CoA. 2 Reduced ferredoxin + Succinyl-CoA + CO2 + 2 H+ <=> 2 Oxidized ferredoxin + 2-Oxoglutarate + CoA (R01197, EC 1.2.7.11, 1.2.7.3). Catalysed by 2-oxoglutarate/2-oxoacid ferredoxin oxidoreductase subunit alpha: ST398NM01_1291; 2-oxoglutarate/2-oxoacid ferredoxin oxidoreductase subunit beta: ST398NM01_1292.
* 2-Oxoglutarate <=> Succinyl-CoA. 2-Oxoglutarate + CoA + NAD+ <=> Succinyl-CoA + CO2 + NADH + H+ (R08549, EC 1.2.1.105). Catalysed by 2-oxoglutarate dehydrogenase E1 component: ST398NM01_1415; dihydrolipoyl dehydrogenase: ST398NM01_1093, ST398NM01_1584; 2-oxoglutarate dehydrogenase E2 component (dihydrolipoamide succinyltransferase): ST398NM01_1414.
* L-Glutamate <=> 2-Oxoglutarate. 2 L-Glutamate + NADP+ <=> L-Glutamine + 2-Oxoglutarate + NADPH + H+ (R00114, EC 1.4.1.13). Catalysed by glutamate synthase (NADPH) large chain: ST398NM01_0537; glutamate synthase (NADPH) small chain: ST398NM01_0538.
* L-Glutamate <=> N-Acetyl-L-glutamate. Acetyl-CoA + L-Glutamate <=> CoA + N-Acetyl-L-glutamate (R00259, EC 2.3.1.1). Catalysed by glutamate N-acetyltransferase / amino-acid N-acetyltransferase: ST398NM01_0198.
* N-Acetyl-L-glutamate <=> N-Acetyl-L-glutamate 5-phosphate. ATP + N-Acetyl-L-glutamate <=> ADP + N-Acetyl-L-glutamate 5-phosphate (R02649, EC 2.7.2.8). Catalysed by acetylglutamate kinase: ST398NM01_0196.
* Uroporphyrinogen I <=> Coproporphyrinogen I. Uroporphyrinogen I <=> Coproporphyrinogen I + 4 CO2 (R04972, EC 4.1.1.37). Catalysed by uroporphyrinogen decarboxylase: ST398NM01_1899.
* Coproporphyrinogen III <=> Coproporphyrin III. Coproporphyrinogen III + 3 Oxygen <=> Coproporphyrin III + 3 Hydrogen peroxide (R04178, EC 1.3.3.15). Catalysed by protoporphyrinogen/coproporphyrinogen III oxidase: ST398NM01_1897.
* Heme <=> Heme O. Heme + H2O + trans,trans-Farnesyl diphosphate <=> Heme O + Diphosphate (R07411, EC 2.5.1.141). Catalysed by heme o synthase: ST398NM01_1113.
* Heme O <=> Heme A. Heme O + H2O + 2 Acceptor <=> Heme A + 2 Reduced acceptor (R07412, EC 1.17.99.9). Catalysed by heme a synthase: ST398NM01_1112.
* Heme <=> 5-Oxo-delta-bilirubin. Heme + 5 Reduced acceptor + 4 Oxygen <=> 5-Oxo-delta-bilirubin + Fe2+ + Formaldehyde + 5 Acceptor + 4 H2O (R10468, EC 1.14.99.48). Catalysed by heme oxygenase (staphylobilin-producing): ST398NM01_0179, ST398NM01_1132.
* 3-Phospho-D-glycerate <=> 3-Phospho-D-glyceroyl phosphate. ATP + 3-Phospho-D-glycerate <=> ADP + 3-Phospho-D-glyceroyl phosphate (R01512, EC 2.7.2.3). Catalysed by phosphoglycerate kinase: ST398NM01_0852.
* 3-Phospho-D-glycerate <=> 3-Phosphonooxypyruvate. 3-Phospho-D-glycerate + NAD+ <=> 3-Phosphonooxypyruvate + NADH + H+ (R01513, EC 1.1.1.95). Catalysed by D-3-phosphoglycerate dehydrogenase / 2-oxoglutarate reductase: ST398NM01_1776.
* L-Serine <=> Pyruvate. L-Serine <=> Pyruvate + Ammonia (R00220, EC 4.3.1.17, 4.3.1.19). Catalysed by L-serine dehydratase: ST398NM01_2581, ST398NM01_2582; threonine dehydratase: ST398NM01_1437, ST398NM01_2100.
* L-Cystathionine <=> L-Cysteine. L-Cystathionine + H2O <=> L-Cysteine + Ammonia + 2-Oxobutanoate (R01001, EC 4.4.1.1). Catalysed by cystathionine gamma-lyase / homocysteine desulfhydrase: ST398NM01_0526.
* L-Cystathionine <=> L-Homocysteine. L-Cystathionine + H2O <=> L-Homocysteine + Ammonia + Pyruvate (R01286, EC 4.4.1.13). Catalysed by cysteine-S-conjugate beta-lyase: ST398NM01_0438.
* L-Homocysteine <=> L-Methionine. 5-Methyltetrahydrofolate + L-Homocysteine <=> Tetrahydrofolate + L-Methionine (R00946, EC 2.1.1.13). Catalysed by methionine synthase / methylenetetrahydrofolate reductase (NADH): ST398NM01_0437.
* 2-(2'-Methylthio)ethylmalic acid <=> 3-(2'-Methylthio)ethylmalic acid (R08620, EC 4.2.1.170). Catalysed by 3-isopropylmalate/(R)-2-methylmalate dehydratase large subunit: ST398NM01_2098.
* 2-Oxo-5-methylthiopentanoic acid <=> Homomethionine. 2-Oxo-5-methylthiopentanoic acid + L-Amino acid <=> Homomethionine + 2-Oxo acid (R08622, EC 2.6.1.-). Catalysed by branched-chain amino acid aminotransferase: ST398NM01_0629.
* L-Homocysteine <=> L-Methionine. 5-Methyltetrahydropteroyltri-L-glutamate + L-Homocysteine <=> Tetrahydropteroyltri-L-glutamate + L-Methionine (R04405, EC 2.1.1.14). Catalysed by 5-methyltetrahydropteroyltriglutamate--homocysteine methyltransferase: ST398NM01_0436.
* D-Glycerate <=> 2-Phospho-D-glycerate. D-Glycerate + ATP <=> 2-Phospho-D-glycerate + ADP (R08572, EC 2.7.1.165). Catalysed by glycerate 2-kinase: ST398NM01_0818, ST398NM01_2484.
* 2-Phospho-D-glycerate <=> Phosphoenolpyruvate. 2-Phospho-D-glycerate <=> Phosphoenolpyruvate + H2O (R00658, EC 4.2.1.11). Catalysed by enolase 1/2/3: ST398NM01_0855.
* 2-Phospho-D-glycerate <=> 3-Phospho-D-glycerate (R01518, EC 5.4.2.11, 5.4.2.12). Catalysed by 2,3-bisphosphoglycerate-dependent phosphoglycerate mutase: ST398NM01_0453, ST398NM01_2467; 2,3-bisphosphoglycerate-independent phosphoglycerate mutase: ST398NM01_0854.
* Ammonia <=> Carbamoyl phosphate. ATP + Ammonia + HCO3- <=> ADP + Carbamoyl phosphate + H2O (R00150, EC 2.7.2.2). Catalysed by carbamate kinase: ST398NM01_1164, ST398NM01_2682.
* Ammonia <=> L-Glutamine. L-Glutamine + H2O <=> L-Glutamate + Ammonia (R00256, EC 3.5.1.2, 6.3.5.5). Catalysed by carbamoyl-phosphate synthase large subunit: ST398NM01_1200; carbamoyl-phosphate synthase small subunit: ST398NM01_1199; phosphoribosylformylglycinamidine synthase subunit PurQ / glutaminase: ST398NM01_1066.
* L-Proline <=> (S)-1-Pyrroline-5-carboxylate. L-Proline + NAD+ <=> (S)-1-Pyrroline-5-carboxylate + NADH + H+ (R01248, EC 1.5.1.2). Catalysed by pyrroline-5-carboxylate reductase: ST398NM01_1569.
* L-Proline <=> (S)-1-Pyrroline-5-carboxylate. L-Proline + NADP+ <=> (S)-1-Pyrroline-5-carboxylate + NADPH + H+ (R01251, EC 1.5.1.2). Catalysed by pyrroline-5-carboxylate reductase: ST398NM01_1569.
* L-Proline <=> (S)-1-Pyrroline-5-carboxylate. L-Proline + Quinone <=> (S)-1-Pyrroline-5-carboxylate + Hydroquinone (R01253, EC 1.5.5.2). Catalysed by proline dehydrogenase: ST398NM01_1818.
* ATP + Glycerol <=> ADP + sn-Glycerol 3-phosphate (R00847, EC 2.7.1.30). Catalysed by glycerol kinase: ST398NM01_1302.
* Links D-Glyceraldehyde and D-Glycerate. D-Glyceraldehyde + NAD+ + H2O <=> D-Glycerate + NADH + H+ (R01752, EC 1.2.1.3). Catalysed by aldehyde dehydrogenase (NAD+): ST398NM01_0181, ST398NM01_2164.
* Links Triacylglycerol and 1,2-Diacyl-sn-glycerol. Triacylglycerol + H2O <=> 1,2-Diacyl-sn-glycerol + Fatty acid (R02250, EC 3.1.1.3). Catalysed by triacylglycerol lipase: ST398NM01_0333, ST398NM01_2721.
* Phosphatidate <=> CDP-diacylglycerol. CTP + Phosphatidate <=> Diphosphate + CDP-diacylglycerol (R01799, EC 2.7.7.41). Catalysed by phosphatidate cytidylyltransferase: ST398NM01_1263.
* Phosphatidate <=> 1-Acyl-sn-glycerol 3-phosphate. Phosphatidate + CoA <=> 1-Acyl-sn-glycerol 3-phosphate + Acyl-CoA (R02241, EC 2.3.1.51). Catalysed by 1-acyl-sn-glycerol-3-phosphate acyltransferase: ST398NM01_1779.
* Phosphatidylcholine <=> 1,2-Diacyl-sn-glycerol. Phosphatidylcholine + H2O <=> 1,2-Diacyl-sn-glycerol + Choline phosphate (R01312, EC 3.1.4.3). Catalysed by phospholipase C: ST398NM01_2059.
* 1,2-Diacyl-sn-glycerol <=> Phosphatidate. ATP + 1,2-Diacyl-sn-glycerol <=> ADP + Phosphatidate (R02240, EC 2.7.1.107). Catalysed by diacylglycerol kinase (ATP): ST398NM01_1991.
* Phosphatidylethanolamine <=> 1,2-Diacyl-sn-glycerol. Phosphatidylethanolamine + H2O <=> 1,2-Diacyl-sn-glycerol + Ethanolamine phosphate (R02052, EC 3.1.4.3). Catalysed by phospholipase C: ST398NM01_2059.
* ADP <=> ATP. ATP + NDP <=> ADP + Nucleoside triphosphate (R00331, EC 2.7.4.6). Catalysed by nucleoside-diphosphate kinase: ST398NM01_1467.
* L-Ornithine <=> L-Glutamate 5-semialdehyde. L-Ornithine + 2-Oxoglutarate <=> L-Glutamate 5-semialdehyde + L-Glutamate (R00667, EC 2.6.1.13). Catalysed by ornithine--oxo-acid transaminase: ST398NM01_0200, ST398NM01_0940.
* N-Acetyl-L-glutamate 5-semialdehyde <=> N-Acetyl-L-glutamate 5-phosphate. N-Acetyl-L-glutamate 5-semialdehyde + Orthophosphate + NADP+ <=> N-Acetyl-L-glutamate 5-phosphate + NADPH + H+ (R03443, EC 1.2.1.38). Catalysed by N-acetyl-gamma-glutamyl-phosphate reductase: ST398NM01_0199.
* sn-Glycerol 3-phosphate <=> Glycerone phosphate. sn-Glycerol 3-phosphate + NAD+ <=> Glycerone phosphate + NADH + H+ (R00842, EC 1.1.1.94). Catalysed by glycerol-3-phosphate dehydrogenase (NAD(P)+): ST398NM01_1472.
* sn-Glycerol 3-phosphate <=> Glycerone phosphate. sn-Glycerol 3-phosphate + NADP+ <=> Glycerone phosphate + NADPH + H+ (R00844, EC 1.1.1.94). Catalysed by glycerol-3-phosphate dehydrogenase (NAD(P)+): ST398NM01_1472.
* sn-Glycerol 3-phosphate <=> Glycerone phosphate. sn-Glycerol 3-phosphate + FAD <=> Glycerone phosphate + FADH2 (R00848, EC 1.1.5.3). Catalysed by glycerol-3-phosphate dehydrogenase: ST398NM01_1303.
* sn-Glycerol 3-phosphate <=> 1-Acyl-sn-glycerol 3-phosphate. Acyl phosphate + sn-Glycerol 3-phosphate <=> 1-Acyl-sn-glycerol 3-phosphate + Orthophosphate (R12241, EC 2.3.1.275). Catalysed by acyl phosphate:glycerol-3-phosphate acyltransferase: ST398NM01_1355.
* D-Ribulose 5-phosphate <=> D-Xylulose 5-phosphate (R01529, EC 5.1.3.1). Catalysed by ribulose-phosphate 3-epimerase: ST398NM01_1221.
* 2-Polyprenyl-6-methoxy-1,4-benzoquinone <=> 2-Polyprenyl-3-methyl-6-methoxy-1,4-benzoquinone. 2-Polyprenyl-6-methoxy-1,4-benzoquinone + S-Adenosyl-L-methionine <=> 2-Polyprenyl-3-methyl-6-methoxy-1,4-benzoquinone + S-Adenosyl-L-homocysteine (R08774). Catalysed by demethylmenaquinone methyltransferase / 2-methoxy-6-polyprenyl-1,4-benzoquinol methylase: ST398NM01_1469.
* D-Fructose 6-phosphate <=> D-Fructose 1,6-bisphosphate. ATP + D-Fructose 6-phosphate <=> ADP + D-Fructose 1,6-bisphosphate (R00756, EC 2.7.1.11). Catalysed by 6-phosphofructokinase 1: ST398NM01_1752.
* D-Fructose 1,6-bisphosphate <=> Glycerone phosphate + D-Glyceraldehyde 3-phosphate (R01068, EC 4.1.2.13). Catalysed by fructose-bisphosphate aldolase, class I: ST398NM01_2654; fructose-bisphosphate aldolase, class II: ST398NM01_2167.
* D-Glyceraldehyde 3-phosphate <=> Glycerone phosphate (R01015, EC 5.3.1.1). Catalysed by triosephosphate isomerase (TIM): ST398NM01_0853.
* D-Glyceraldehyde 3-phosphate <=> 3-Phospho-D-glyceroyl phosphate. D-Glyceraldehyde 3-phosphate + Orthophosphate + NAD+ <=> 3-Phospho-D-glyceroyl phosphate + NADH + H+ (R01061, EC 1.2.1.12, 1.2.1.59). Catalysed by glyceraldehyde 3-phosphate dehydrogenase (phosphorylating): ST398NM01_0851; glyceraldehyde-3-phosphate dehydrogenase (NAD(P)+) (phosphorylating): ST398NM01_1741.
* D-Glyceraldehyde 3-phosphate <=> 3-Phospho-D-glyceroyl phosphate. D-Glyceraldehyde 3-phosphate + Orthophosphate + NADP+ <=> 3-Phospho-D-glyceroyl phosphate + NADPH + H+ (R01063, EC 1.2.1.59). Catalysed by glyceraldehyde-3-phosphate dehydrogenase (NAD(P)+) (phosphorylating): ST398NM01_1741.
* D-Glyceraldehyde 3-phosphate + D-Fructose 6-phosphate <=> D-Erythrose 4-phosphate + D-Xylulose 5-phosphate. D-Fructose 6-phosphate + D-Glyceraldehyde 3-phosphate <=> D-Erythrose 4-phosphate + D-Xylulose 5-phosphate (R01067, EC 2.2.1.1). Catalysed by transketolase: ST398NM01_1344.
* D-Glyceraldehyde 3-phosphate + Sedoheptulose 7-phosphate <=> D-Xylulose 5-phosphate + D-Ribose 5-phosphate. Sedoheptulose 7-phosphate + D-Glyceraldehyde 3-phosphate <=> D-Ribose 5-phosphate + D-Xylulose 5-phosphate (R01641, EC 2.2.1.1). Catalysed by transketolase: ST398NM01_1344.
* D-Ribose 5-phosphate <=> 5-Phospho-alpha-D-ribose 1-diphosphate. ATP + D-Ribose 5-phosphate <=> AMP + 5-Phospho-alpha-D-ribose 1-diphosphate (R01049, EC 2.7.6.1). Catalysed by ribose-phosphate pyrophosphokinase: ST398NM01_0566.
* D-Ribose 5-phosphate <=> D-Ribulose 5-phosphate (R01056, EC 5.3.1.6). Catalysed by ribose 5-phosphate isomerase A: ST398NM01_2388.
* D-Glyceraldehyde 3-phosphate + Sedoheptulose 7-phosphate <=> D-Erythrose 4-phosphate + D-Fructose 6-phosphate. Sedoheptulose 7-phosphate + D-Glyceraldehyde 3-phosphate <=> D-Erythrose 4-phosphate + D-Fructose 6-phosphate (R08575, EC 2.2.1.2). Catalysed by transaldolase: ST398NM01_1832.
* D-Fructose 6-phosphate <=> D-Fructose 1,6-bisphosphate. D-Fructose 1,6-bisphosphate + H2O <=> D-Fructose 6-phosphate + Orthophosphate (R00762, EC 3.1.3.11). Catalysed by fructose-1,6-bisphosphatase III: ST398NM01_2568.
* 2-Oxoadipate <=> Glutaryl-CoA. 2-Oxoadipate + CoA + NAD+ <=> Glutaryl-CoA + CO2 + NADH + H+ (R01933, EC 1.2.1.-). Catalysed by dihydrolipoyl dehydrogenase: ST398NM01_1093, ST398NM01_1584; 2-oxoglutarate dehydrogenase E2 component (dihydrolipoamide succinyltransferase): ST398NM01_1414.
* Glutaryl-CoA <=> Crotonoyl-CoA. Glutaryl-CoA + Electron-transferring flavoprotein <=> Crotonoyl-CoA + Reduced electron-transferring flavoprotein + CO2 (R02488, EC 1.3.8.6). Catalysed by glutaryl-CoA dehydrogenase: ST398NM01_0243.
* Indole <=> L-Tryptophan. L-Serine + Indole <=> L-Tryptophan + H2O (R00674, EC 4.2.1.20). Catalysed by tryptophan synthase alpha chain: ST398NM01_1374; tryptophan synthase beta chain: ST398NM01_1373.
* 2,3,4,5-Tetrahydrodipicolinate <=> N-Acetyl-L-2-amino-6-oxopimelate. 2,3,4,5-Tetrahydrodipicolinate + Acetyl-CoA + H2O <=> N-Acetyl-L-2-amino-6-oxopimelate + CoA (R04364, EC 2.3.1.89). Catalysed by tetrahydrodipicolinate N-acetyltransferase: ST398NM01_1398.
* L-Arginine <=> Urea + L-Ornithine. L-Arginine + H2O <=> L-Ornithine + Urea (R00551, EC 3.5.3.1). Catalysed by arginase: ST398NM01_2219.
* L-Arginine <=> L-Citrulline. L-Arginine + H2O <=> L-Citrulline + Ammonia (R00552, EC 3.5.3.6). Catalysed by arginine deiminase: ST398NM01_2685.
* Prephenate <=> 3-(4-Hydroxyphenyl)pyruvate. Prephenate + NAD+ <=> 3-(4-Hydroxyphenyl)pyruvate + CO2 + NADH + H+ (R01728, EC 1.3.1.12). Catalysed by prephenate dehydrogenase: ST398NM01_1366.
* Isocitrate <=> Oxalosuccinate. Isocitrate + NADP+ <=> Oxalosuccinate + NADPH + H+ (R01899, EC 1.1.1.42). Catalysed by isocitrate dehydrogenase: ST398NM01_1748.
* Oxalosuccinate <=> 2-Oxoglutarate. Oxalosuccinate <=> 2-Oxoglutarate + CO2 (R00268, EC 1.1.1.42). Catalysed by isocitrate dehydrogenase: ST398NM01_1748.
* (S)-Malate <=> Oxaloacetate. (S)-Malate + Quinone <=> Oxaloacetate + Hydroquinone (R00361, EC 1.1.5.4). Catalysed by malate dehydrogenase (quinone): ST398NM01_2418, ST398NM01_2655.
* (S)-Malate <=> Fumarate. (S)-Malate <=> Fumarate + H2O (R01082, EC 4.2.1.2). Catalysed by fumarate hydratase, class II: ST398NM01_1917.
* D-Glucose 1-phosphate <=> alpha-D-Glucose 6-phosphate (R00959, EC 5.4.2.2). Catalysed by phosphoglucomutase: ST398NM01_2547.
* alpha-D-Glucose 6-phosphate <=> beta-D-Glucose 6-phosphate (R02739, EC 5.3.1.9). Catalysed by glucose-6-phosphate isomerase: ST398NM01_0945.
* beta-D-Glucose 6-phosphate <=> D-Glucono-1,5-lactone 6-phosphate. beta-D-Glucose 6-phosphate + NADP+ <=> D-Glucono-1,5-lactone 6-phosphate + NADPH + H+ (R02736, EC 1.1.1.363, 1.1.1.49). Catalysed by glucose-6-phosphate 1-dehydrogenase: ST398NM01_1571.
* D-Glucono-1,5-lactone 6-phosphate <=> 6-Phospho-D-gluconate. D-Glucono-1,5-lactone 6-phosphate + H2O <=> 6-Phospho-D-gluconate (R02035, EC 3.1.1.31). Catalysed by 6-phosphogluconolactonase: ST398NM01_2016.
* 6-Phospho-D-gluconate <=> D-Ribulose 5-phosphate. 6-Phospho-D-gluconate + NADP+ <=> D-Ribulose 5-phosphate + CO2 + NADPH + H+ (R01528, EC 1.1.1.44). Catalysed by 6-phosphogluconate dehydrogenase: ST398NM01_1576.
* 6-Phospho-D-gluconate <=> D-Ribulose 5-phosphate. 6-Phospho-D-gluconate + NAD+ <=> D-Ribulose 5-phosphate + CO2 + NADH + H+ (R10221, EC 1.1.1.343). Catalysed by 6-phosphogluconate dehydrogenase: ST398NM01_1576.
* beta-D-Glucose 6-phosphate <=> D-Glucono-1,5-lactone 6-phosphate. beta-D-Glucose 6-phosphate + NAD+ <=> D-Glucono-1,5-lactone 6-phosphate + NADH + H+ (R10907, EC 1.1.1.363). Catalysed by glucose-6-phosphate 1-dehydrogenase: ST398NM01_1571.
* alpha-D-Glucose 6-phosphate <=> beta-D-Fructose 6-phosphate (R02740, EC 5.3.1.9). Catalysed by glucose-6-phosphate isomerase: ST398NM01_0945.
* alpha-D-Glucose 6-phosphate <=> D-Fructose 6-phosphate (R13199, EC 5.3.1.9). Catalysed by glucose-6-phosphate isomerase: ST398NM01_0945.
* D-Glucose 1-phosphate <=> D-Glucose 6-phosphate (R08639, EC 5.4.2.2). Catalysed by phosphoglucomutase: ST398NM01_2547.
* D-Glucose 6-phosphate <=> D-Glucose. ATP + D-Glucose <=> ADP + D-Glucose 6-phosphate (R00299, EC 2.7.1.2). Catalysed by glucokinase: ST398NM01_1612.
* D-Gluconic acid <=> 6-Phospho-D-gluconate. ATP + D-Gluconic acid <=> ADP + 6-Phospho-D-gluconate (R01737, EC 2.7.1.12). Catalysed by gluconokinase: ST398NM01_2556.
* D-Glucose 6-phosphate <=> D-Fructose 6-phosphate (R00771, EC 5.3.1.9). Catalysed by glucose-6-phosphate isomerase: ST398NM01_0945.
* 1D-myo-Inositol 3-phosphate <=> myo-Inositol. 1D-myo-Inositol 3-phosphate + H2O <=> myo-Inositol + Orthophosphate (R01187, EC 3.1.3.25). Catalysed by myo-inositol-1(or 4)-monophosphatase: ST398NM01_1104, ST398NM01_2362.
* L-Homoserine <=> O-Succinyl-L-homoserine. Succinyl-CoA + L-Homoserine <=> CoA + O-Succinyl-L-homoserine (R01777, EC 2.3.1.46). Catalysed by homoserine O-acetyltransferase/O-succinyltransferase: ST398NM01_0012.
* O-Succinyl-L-homoserine <=> Succinate + L-Cystathionine. O-Succinyl-L-homoserine + L-Cysteine <=> L-Cystathionine + Succinate (R03260, EC 2.5.1.48). Catalysed by cystathionine gamma-synthase: ST398NM01_0439.
* Succinate <=> Succinyl-CoA. ATP + Succinate + CoA <=> ADP + Orthophosphate + Succinyl-CoA (R00405, EC 6.2.1.5). Catalysed by succinyl-CoA synthetase alpha subunit: ST398NM01_1246; succinyl-CoA synthetase beta subunit: ST398NM01_1245.
* Succinate <=> Fumarate. Quinone + Succinate <=> Hydroquinone + Fumarate (R02164, EC 1.3.5.1). Catalysed by succinate dehydrogenase flavoprotein subunit: ST398NM01_1144; succinate dehydrogenase iron-sulfur subunit: ST398NM01_1145; succinate dehydrogenase cytochrome b subunit: ST398NM01_1143.
* L-Threonine <=> Glycine. L-Threonine <=> Glycine + Acetaldehyde (R00751, EC 4.1.2.48). Catalysed by threonine aldolase: ST398NM01_1322.
* L-Threonine <=> 2-Oxobutanoate. L-Threonine <=> 2-Oxobutanoate + Ammonia (R00996, EC 4.3.1.19). Catalysed by threonine dehydratase: ST398NM01_1437, ST398NM01_2100.
* Penicillin <=> 6-Aminopenicillanate. Penicillin + H2O <=> Carboxylate + 6-Aminopenicillanate (R02170, EC 3.5.1.11). Catalysed by penicillin V amidase: ST398NM01_0290.
* Fe-coproporphyrin III <=> Coproporphyrin III. Fe-coproporphyrin III + 2 H+ <=> Coproporphyrin III + Fe2+ (R11329, EC 4.99.1.9). Catalysed by protoporphyrin/coproporphyrin ferrochelatase: ST398NM01_1898.
* Aminofructose 6-phosphate <=> Iminoerythrose 4-phosphate. Aminofructose 6-phosphate + D-Ribose 5-phosphate <=> Iminoerythrose 4-phosphate + Sedoheptulose 7-phosphate (R06590, EC 2.2.1.1). Catalysed by transketolase: ST398NM01_1344.
* 4,4'-Diaponeurosporene <=> 4,4'-Diaponeurosporenic acid. 4,4'-Diaponeurosporene + 3 Reduced acceptor + 3 Oxygen <=> 4,4'-Diaponeurosporenic acid + 3 Acceptor + 4 H2O (R07654). Catalysed by diapolycopene oxygenase: ST398NM01_2615.
* 4,4'-Diaponeurosporene <=> 4,4'-Diapolycopene. 4,4'-Diaponeurosporene + FAD <=> 4,4'-Diapolycopene + FADH2 (R09746, EC 1.3.8.2). Catalysed by 4,4'-diapophytoene desaturase: ST398NM01_2612.
* 4,4'-Diapolycopene <=> 4,4'-Diapolycopenedial. 4,4'-Diapolycopene + 4 Reduced acceptor + 4 Oxygen <=> 4,4'-Diapolycopenedial + 4 Acceptor + 6 H2O (R09671, EC 1.14.99.44). Catalysed by diapolycopene oxygenase: ST398NM01_2615.
* 4,4'-Diapolycopenedial <=> 4,4'-Diapolycopene-4,4'-dioate. 4,4'-Diapolycopenedial + 2 H2O + 2 Acceptor <=> 4,4'-Diapolycopene-4,4'-dioate + 2 Reduced acceptor (R11914, EC 1.2.99.10). Catalysed by 4,4'-diapolycopenoate synthase / 4,4'-diaponeurosporenal dehydrogenase: ST398NM01_2015.
* AMP <=> ADP. ATP + AMP <=> 2 ADP (R00127, EC 2.7.4.3). Catalysed by adenylate kinase: ST398NM01_2282.
* IMP <=> 1-(5'-Phosphoribosyl)-5-formamido-4-imidazolecarboxamide. IMP + H2O <=> 1-(5'-Phosphoribosyl)-5-formamido-4-imidazolecarboxamide (R01127, EC 3.5.4.10). Catalysed by phosphoribosylaminoimidazolecarboxamide formyltransferase / IMP cyclohydrolase: ST398NM01_1071.
* IMP <=> Xanthosine 5'-phosphate. IMP + NAD+ + H2O <=> Xanthosine 5'-phosphate + NADH + H+ (R01130, EC 1.1.1.205). Catalysed by IMP dehydrogenase: ST398NM01_0467.
* Xanthosine 5'-phosphate <=> Xanthine. Xanthosine 5'-phosphate + Diphosphate <=> Xanthine + 5-Phospho-alpha-D-ribose 1-diphosphate (R02142, EC 2.4.2.22, 2.4.2.8). Catalysed by hypoxanthine phosphoribosyltransferase: ST398NM01_0576; xanthine phosphoribosyltransferase: ST398NM01_0465.
* Xanthosine <=> Xanthine. Xanthosine + Orthophosphate <=> Xanthine + alpha-D-Ribose 1-phosphate (R02297, EC 2.4.2.1). Catalysed by purine-nucleoside phosphorylase: ST398NM01_0150, ST398NM01_2180.
* L-Asparagine <=> L-Aspartate. L-Asparagine + H2O <=> L-Aspartate + Ammonia (R00485, EC 3.5.1.1). Catalysed by L-asparaginase: ST398NM01_1477.
* (S)-Lactate <=> Pyruvate. (S)-Lactate + NAD+ <=> Pyruvate + NADH + H+ (R00703, EC 1.1.1.27). Catalysed by L-lactate dehydrogenase: ST398NM01_0252, ST398NM01_2650.
* Ethanol <=> Acetaldehyde. Ethanol + NAD+ <=> Acetaldehyde + NADH + H+ (R00754, EC 1.1.1.1). Catalysed by acetaldehyde dehydrogenase / alcohol dehydrogenase: ST398NM01_0162; alcohol dehydrogenase, propanol-preferring: ST398NM01_0686.
* 5-Phosphoribosylamine <=> 5-Phospho-alpha-D-ribose 1-diphosphate. 5-Phosphoribosylamine + Diphosphate + L-Glutamate <=> L-Glutamine + 5-Phospho-alpha-D-ribose 1-diphosphate + H2O (R01072, EC 2.4.2.14). Catalysed by amidophosphoribosyltransferase: ST398NM01_1068.
* L-Leucine <=> 4-Methyl-2-oxopentanoate. L-Leucine + 2-Oxoglutarate <=> 4-Methyl-2-oxopentanoate + L-Glutamate (R01090, EC 2.6.1.42). Catalysed by branched-chain amino acid aminotransferase: ST398NM01_0629.
* alpha-D-Glucose <=> beta-D-Glucose (R01602, EC 5.1.3.3). Catalysed by aldose 1-epimerase: ST398NM01_2391.
* beta-D-Glucose <=> beta-D-Glucose 6-phosphate. ATP + beta-D-Glucose <=> ADP + beta-D-Glucose 6-phosphate (R01600, EC 2.7.1.2). Catalysed by glucokinase: ST398NM01_1612.
* Apo-[acyl-carrier protein] <=> Acyl-carrier protein. CoA + Apo-[acyl-carrier protein] <=> Adenosine 3',5'-bisphosphate + Acyl-carrier protein (R01625, EC 2.7.8.7). Catalysed by holo-[acyl-carrier protein] synthase: ST398NM01_2112.
* alpha-D-Glucose <=> alpha-D-Glucose 6-phosphate. ATP + alpha-D-Glucose <=> ADP + alpha-D-Glucose 6-phosphate (R01786, EC 2.7.1.2). Catalysed by glucokinase: ST398NM01_1612.
* (R,R)-Butane-2,3-diol <=> (R)-Acetoin. (R,R)-Butane-2,3-diol + NAD+ <=> (R)-Acetoin + NADH + H+ (R02946, EC 1.1.1.4). Catalysed by meso-butanediol dehydrogenase / (S,S)-butanediol dehydrogenase / diacetyl reductase: ST398NM01_0140.
* Links (S)-2-Methylbutanoyl-CoA and CoA. (S)-2-Methylbutanoyl-CoA + Enzyme N6-(dihydrolipoyl)lysine <=> CoA + [Dihydrolipoyllysine-residue (2-methylpropanoyl)transferase] S-(2-methylbutanoyl)dihydrolipoyllysine (R03174, EC 2.3.1.168). Catalysed by 2-oxoisovalerate dehydrogenase E2 component (dihydrolipoyl transacylase): ST398NM01_1581.
* (S,S)-Butane-2,3-diol <=> (S)-Acetoin. (S,S)-Butane-2,3-diol + NAD+ <=> (S)-Acetoin + NADH + H+ (R03707, EC 1.1.1.76). Catalysed by meso-butanediol dehydrogenase / (S,S)-butanediol dehydrogenase / diacetyl reductase: ST398NM01_0140.
* 5-Phosphoribosylamine <=> 5'-Phosphoribosylglycinamide. ATP + 5-Phosphoribosylamine + Glycine <=> ADP + Orthophosphate + 5'-Phosphoribosylglycinamide (R04144, EC 6.3.4.13). Catalysed by phosphoribosylamine---glycine ligase: ST398NM01_1072.
* 5'-Phosphoribosylglycinamide <=> 5'-Phosphoribosyl-N-formylglycinamide. 10-Formyltetrahydrofolate + 5'-Phosphoribosylglycinamide <=> Tetrahydrofolate + 5'-Phosphoribosyl-N-formylglycinamide (R04325, EC 2.1.2.2). Catalysed by phosphoribosylglycinamide formyltransferase 1: ST398NM01_1070.
* 5'-Phosphoribosyl-N-formylglycinamide <=> 2-(Formamido)-N1-(5'-phosphoribosyl)acetamidine. ATP + 5'-Phosphoribosyl-N-formylglycinamide + L-Glutamine + H2O <=> ADP + Orthophosphate + 2-(Formamido)-N1-(5'-phosphoribosyl)acetamidine + L-Glutamate (R04463, EC 6.3.5.3). Catalysed by phosphoribosylformylglycinamidine synthase subunit PurS: ST398NM01_1065; phosphoribosylformylglycinamidine synthase subunit PurQ / glutaminase: ST398NM01_1066; phosphoribosylformylglycinamidine synthase subunit PurL: ST398NM01_1067.
* 2-(Formamido)-N1-(5'-phosphoribosyl)acetamidine <=> Aminoimidazole ribotide. ATP + 2-(Formamido)-N1-(5'-phosphoribosyl)acetamidine <=> ADP + Orthophosphate + Aminoimidazole ribotide (R04208, EC 6.3.3.1). Catalysed by phosphoribosylformylglycinamidine cyclo-ligase: ST398NM01_1069.
* Aminoimidazole ribotide <=> 5-Carboxyamino-1-(5-phospho-D-ribosyl)imidazole. ATP + Aminoimidazole ribotide + HCO3- <=> ADP + Orthophosphate + 5-Carboxyamino-1-(5-phospho-D-ribosyl)imidazole (R07404, EC 6.3.4.18). Catalysed by 5-(carboxyamino)imidazole ribonucleotide synthase: ST398NM01_1063.
* 5-Carboxyamino-1-(5-phospho-D-ribosyl)imidazole <=> 1-(5-Phospho-D-ribosyl)-5-amino-4-imidazolecarboxylate (R07405, EC 5.4.99.18). Catalysed by 5-(carboxyamino)imidazole ribonucleotide mutase: ST398NM01_1062.
* 1-(5-Phospho-D-ribosyl)-5-amino-4-imidazolecarboxylate <=> 1-(5'-Phosphoribosyl)-5-amino-4-(N-succinocarboxamide)-imidazole. ATP + 1-(5-Phospho-D-ribosyl)-5-amino-4-imidazolecarboxylate + L-Aspartate <=> ADP + Orthophosphate + 1-(5'-Phosphoribosyl)-5-amino-4-(N-succinocarboxamide)-imidazole (R04591, EC 6.3.2.6). Catalysed by phosphoribosylaminoimidazole-succinocarboxamide synthase: ST398NM01_1064.
* 1-(5'-Phosphoribosyl)-5-amino-4-(N-succinocarboxamide)-imidazole <=> 1-(5'-Phosphoribosyl)-5-amino-4-imidazolecarboxamide. 1-(5'-Phosphoribosyl)-5-amino-4-(N-succinocarboxamide)-imidazole <=> Fumarate + 1-(5'-Phosphoribosyl)-5-amino-4-imidazolecarboxamide (R04559, EC 4.3.2.2). Catalysed by adenylosuccinate lyase: ST398NM01_2002.
* 1-(5'-Phosphoribosyl)-5-amino-4-imidazolecarboxamide <=> 1-(5'-Phosphoribosyl)-5-formamido-4-imidazolecarboxamide. 10-Formyltetrahydrofolate + 1-(5'-Phosphoribosyl)-5-amino-4-imidazolecarboxamide <=> Tetrahydrofolate + 1-(5'-Phosphoribosyl)-5-formamido-4-imidazolecarboxamide (R04560, EC 2.1.2.3). Catalysed by phosphoribosylaminoimidazolecarboxamide formyltransferase / IMP cyclohydrolase: ST398NM01_1071.
* N6-Acetyl-LL-2,6-diaminoheptanedioate <=> N-Acetyl-L-2-amino-6-oxopimelate. N6-Acetyl-LL-2,6-diaminoheptanedioate + 2-Oxoglutarate <=> N-Acetyl-L-2-amino-6-oxopimelate + L-Glutamate (R04467, EC 2.6.1.-). Catalysed by aminotransferase: ST398NM01_1047.
* 2-Octaprenyl-6-methoxy-1,4-benzoquinone <=> 2-Octaprenyl-3-methyl-6-methoxy-1,4-benzoquinone. 2-Octaprenyl-6-methoxy-1,4-benzoquinone + S-Adenosyl-L-methionine <=> 2-Octaprenyl-3-methyl-6-methoxy-1,4-benzoquinone + S-Adenosyl-L-homocysteine (R04990). Catalysed by demethylmenaquinone methyltransferase / 2-methoxy-6-polyprenyl-1,4-benzoquinol methylase: ST398NM01_1469.
* meso-2,3-Butanediol <=> (R)-Acetoin. meso-2,3-Butanediol + NAD+ <=> (R)-Acetoin + NADH + H+ (R10505, EC 1.1.1.-). Catalysed by meso-butanediol dehydrogenase / (S,S)-butanediol dehydrogenase / diacetyl reductase: ST398NM01_0140.
* UDP-glucose <=> D-Glucose 1-phosphate. UTP + D-Glucose 1-phosphate <=> Diphosphate + UDP-glucose (R00289, EC 2.7.7.9). Catalysed by UTP--glucose-1-phosphate uridylyltransferase: ST398NM01_2549.
* D-Fructose <=> D-Fructose 6-phosphate. ATP + D-Fructose <=> ADP + D-Fructose 6-phosphate (R00760, EC 2.7.1.4). Catalysed by fructokinase: ST398NM01_2077.
* Sucrose <=> D-Fructose. Sucrose + H2O <=> D-Fructose + D-Glucose (R00801, EC 3.2.1.20, 3.2.1.26). Catalysed by alpha-glucosidase: ST398NM01_1573; beta-fructofuranosidase: ST398NM01_2078.
* (S)-3-Methyl-2-oxopentanoic acid + Enzyme N6-(lipoyl)lysine <=> [Dihydrolipoyllysine-residue (2-methylpropanoyl)transferase] S-(2-methylbutanoyl)dihydrolipoyllysine + CO2 (R04225, EC 1.2.4.4). Catalysed by 2-oxoisovalerate dehydrogenase E1 component subunit alpha: ST398NM01_1583; 2-oxoisovalerate dehydrogenase E1 component subunit beta: ST398NM01_1582.
* Enzyme N6-(dihydrolipoyl)lysine + NAD+ <=> Enzyme N6-(lipoyl)lysine + NADH + H+ (R07618, EC 1.8.1.4). Catalysed by dihydrolipoyl dehydrogenase: ST398NM01_1093, ST398NM01_1584.
* Sinigrin-6-phosphate + H2O <=> Allyl isothiocyanate + Sulfate + D-Glucose 6-phosphate (R13792, EC 3.2.1.86). Catalysed by 6-phospho-beta-glucosidase: ST398NM01_0280.

Other genes on the map
* ST398NM01_2009: Nitric-oxide synthase [K00491; EC 1.14.14.47]
* ST398NM01_1228: PlsX [K03621; EC 2.3.1.274]

Modules complete in this genome
* Valine/isoleucine biosynthesis, pyruvate => valine / 2-oxobutanoate => isoleucine (M00019)
* Cysteine biosynthesis, serine => cysteine (M00021)
* Shikimate pathway, phosphoenolpyruvate + erythrose-4P => chorismate (M00022)
* Tryptophan biosynthesis, chorismate => tryptophan (M00023)
* Riboflavin biosynthesis, plants and bacteria, GTP => riboflavin/FMN/FAD (M00125)
* C10-C20 isoprenoid biosynthesis, bacteria (M00364)
* Menaquinone biosynthesis, chorismate (+ polyprenyl-PP) => menaquinol (M00116)
* Pantothenate biosynthesis, valine/L-aspartate => pantothenate (M00119)
* Threonine biosynthesis, aspartate => homoserine => threonine (M00018)
* Leucine biosynthesis, 2-oxoisovalerate => 2-oxoisocaproate (M00432)
* Staphyloferrin B biosynthesis, L-serine => staphyloferrin B (M00875)
* Staphyloferrin A biosynthesis, L-ornithine => staphyloferrin A (M00876)
* Staphyloxanthin biosynthesis, bacteria, farnesyl-PP => staphyloxanthin (M01038)

Related pathways
* Glycolysis / Gluconeogenesis; Citrate cycle (TCA cycle); Pentose phosphate pathway; Ascorbate and aldarate metabolism; Ubiquinone and other terpenoid-quinone biosynthesis; Arginine biosynthesis; Purine metabolism; Alanine, aspartate and glutamate metabolism; Glycine, serine and threonine metabolism; Monobactam biosynthesis; Cysteine and methionine metabolism; Valine, leucine and isoleucine degradation; Valine, leucine and isoleucine biosynthesis; Lysine biosynthesis; Histidine metabolism; Tryptophan metabolism; Phenylalanine, tyrosine and tryptophan biosynthesis; Novobiocin biosynthesis; Cyanoamino acid metabolism; Starch and sucrose metabolism; Streptomycin biosynthesis; Glycerophospholipid metabolism; alpha-Linolenic acid metabolism; Glyoxylate and dicarboxylate metabolism; Butanoate metabolism; Riboflavin metabolism; Pantothenate and CoA biosynthesis; Porphyrin metabolism; Terpenoid backbone biosynthesis; Carotenoid biosynthesis; Biosynthesis of various other secondary metabolites; Biosynthesis of various antibiotics; Biosynthesis of various plant secondary metabolites
